Lactobacillus reuteri strain 107j (Tjmoutinho/Lactobacillus): Fatty acid biosynthesis
Organism: Limosilactobacillus reuteri
17 reactions and 4 genes.
The model file names no subsystems; reactions are grouped by the subsystem or pathway that their identifiers have in BiGG, VMH, KEGG or MetaCyc, so a group may be only a fragment of its pathway.

1. Dodecanoyl-[acyl-carrier protein]:malonyl-CoA C-acyltransferase(decarboxylating, oxoacyl- and enoyl-reducing) (rxn05324_c), EC 1.3.1.9, 2.3.1.86
   NADH + 2 H+ + (2E)-Dodecenoyl-[acp] → NAD + Dodecanoyl-ACP  (cytosol)
   Genes: 1598_._332_._peg_._223 or 1598_._332_._peg_._224

2. dodecanoyl-[acyl-carrier-protein]:malonyl-[acyl-carrier-protein] C-acyltransferase (decarboxylating) (rxn05345_c), EC 2.3.1.179, 2.3.1.180, 2.3.1.41
   Dodecanoyl-ACP + Malonyl-acyl-carrierprotein- → CO2 + 3-oxotetradecanoyl-acp + ACP  (cytosol)
   Genes: 1598_._332_._peg_._212 or 1598_._332_._peg_._213

3. Acyl-[acyl-carrier-protein]:malonyl-[acyl-carrier-protein] C-acyltransferase (decarboxylating) (rxn05347_c), EC 2.3.1.179, 2.3.1.180, 2.3.1.41
   Malonyl-acyl-carrierprotein- + Acetyl-ACP ⇌ CO2 + Acetoacetyl-ACP + ACP  (cytosol)
   Genes: 1598_._332_._peg_._212 or 1598_._332_._peg_._213

4. acetyl-CoA:[acyl-carrier-protein] S-acetyltransferase (rxn05349_c), EC 2.3.1.179, 2.3.1.180, 2.3.1.38
   Acetyl-CoA + ACP ⇌ CoA + Acetyl-ACP  (cytosol)
   Genes: 1598_._332_._peg_._212 or 1598_._332_._peg_._213

5. fatty-acyl-ACP hydrolase (rxn09456_c), EC 3.1.2.14
   ocdca + ACP → H2O + Octadecanoyl-ACP  (cytosol)

6. Decanoyl-[acyl-carrier protein]:malonyl-CoA C-acyltransferase(decarboxylating, oxoacyl- and enoyl-reducing) (rxn05327_c), EC 1.3.1.9, 2.3.1.86
   NADH + 2 H+ + (2E)-Decenoyl-[acp] → NAD + Decanoyl-ACP  (cytosol)
   Genes: 1598_._332_._peg_._223 or 1598_._332_._peg_._224

7. Decanoyl-[acyl-carrier protein]:malonyl-[acyl-carrier-protein] C-acyltransferase (decarboxylating) (rxn05348_c), EC 2.3.1.179, 2.3.1.180, 2.3.1.41
   Decanoyl-ACP + Malonyl-acyl-carrierprotein- → CO2 + 3-oxododecanoyl-acp + ACP  (cytosol)
   Genes: 1598_._332_._peg_._212 or 1598_._332_._peg_._213

8. Butyryl-[acyl-carrier protein]:malonyl-CoA C-acyltransferase(decarboxylating, oxoacyl- and enoyl-reducing) (rxn05322_c), EC 1.3.1.9, 2.3.1.86
   NADH + 2 H+ + But-2-enoyl-[acyl-carrier protein] → NAD + Butyryl-ACP  (cytosol)
   Genes: 1598_._332_._peg_._223 or 1598_._332_._peg_._224

9. butyryl-[acyl-carrier protein]:malonyl-[acyl-carrier-protein] C-acyltransferase (decarboxylating) (rxn05346_c), EC 2.3.1.179, 2.3.1.180, 2.3.1.41
   Butyryl-ACP + Malonyl-acyl-carrierprotein- → CO2 + 3-Oxohexanoyl-[acp] + ACP  (cytosol)
   Genes: 1598_._332_._peg_._212 or 1598_._332_._peg_._213

10. rxn07579 (rxn07579_c), EC 1.3.1.-, 1.3.1.9
   NADH + H+ + (2E)-Octadecenoyl-[acp] ⇌ NAD + Stearoyl-[acyl-carrier protein]  (cytosol)
   Genes: 1598_._332_._peg_._223 or 1598_._332_._peg_._224

11. Octanoyl-[acyl-carrier protein]:malonyl-CoA C-acyltransferase(decarboxylating, oxoacyl- and enoyl-reducing) (rxn05325_c), EC 1.3.1.9, 2.3.1.86
   NADH + H+ + (2E)-Octenoyl-[acp] → NAD + Octanoyl-ACP  (cytosol)
   Genes: 1598_._332_._peg_._223 or 1598_._332_._peg_._224

12. Octanoyl-[acyl-carrier protein]:malonyl-[acyl-carrier-protein] C-acyltransferase (decarboxylating) (rxn05343_c), EC 2.3.1.179, 2.3.1.180, 2.3.1.41
   Octanoyl-ACP + Malonyl-acyl-carrierprotein- → CO2 + 3-oxodecanoyl-acp + ACP  (cytosol)
   Genes: 1598_._332_._peg_._212 or 1598_._332_._peg_._213

13. Hexadecanoyl-[acyl-carrier protein]:malonyl-CoA C-acyltransferase(decarboxylating, oxoacyl- and enoyl-reducing) (rxn05328_c), EC 1.3.1.9, 2.3.1.86
   NADH + H+ + (2E)-Hexadecenoyl-[acp] → NAD + hexadecanoyl-acp  (cytosol)
   Genes: 1598_._332_._peg_._223 or 1598_._332_._peg_._224

14. Tetradecanoyl-[acyl-carrier protein]:malonyl-CoA C-acyltransferase(decarboxylating, oxoacyl- and enoyl-reducing) (rxn05323_c), EC 1.3.1.9, 2.3.1.86
   NADH + 2 H+ + (2E)-Tetradecenoyl-[acp] → NAD + Myristoyl-ACP  (cytosol)
   Genes: 1598_._332_._peg_._223 or 1598_._332_._peg_._224

15. Tetradecanoyl-[acyl-carrier protein]:malonyl-[acyl-carrier-protein] C-acyltransferase (decarboxylating) (rxn05344_c), EC 2.3.1.179, 2.3.1.180, 2.3.1.41
   Myristoyl-ACP + Malonyl-acyl-carrierprotein- → CO2 + 3-oxohexadecanoyl-acp + ACP  (cytosol)
   Genes: 1598_._332_._peg_._212 or 1598_._332_._peg_._213

16. Hexanoyl-[acyl-carrier protein]:malonyl-CoA C-acyltransferase(decarboxylating, oxoacyl- and enoyl-reducing) (rxn05326_c), EC 1.3.1.9, 2.3.1.86
   NADH + H+ + (2E)-Hexenoyl-[acp] → NAD + Hexanoyl-ACP  (cytosol)
   Genes: 1598_._332_._peg_._223 or 1598_._332_._peg_._224

17. hexanoyl-[acyl-carrier protein]:malonyl-[acyl-carrier-protein] C-acyltransferase (decarboxylating) (rxn05350_c), EC 2.3.1.179, 2.3.1.180, 2.3.1.41
   H+ + Hexanoyl-ACP + Malonyl-acyl-carrierprotein- → CO2 + 3-oxooctanoyl-acp + ACP  (cytosol)
   Genes: 1598_._332_._peg_._212 or 1598_._332_._peg_._213